Lysine biosynthesis in an organism or community that the file does not name
Subsystem of SRR9221915.asm1 (Gibbons-Lab/2021_microbiome_course_data), a genome-scale metabolic model of an organism or community that the file does not name. It holds 4 reactions and 3 genes.
The model file names no subsystems; reactions are grouped by the subsystem or pathway that their identifiers have in BiGG, VMH, KEGG or MetaCyc, so a group may be only a fragment of its pathway.

reaction | equation | compartment | EC | gene rule | PMID
Dihydrodipicolinate reductase (NADH) reversible | 2,3-Dihydrodipicolinate + H+ + NADH -> NAD+ + 2,3,4,5-Tetrahydrodipicolinate | cytosol | 1.3.1.26 | k141_54_536 | -
L-2,3,4,5-tetrahydrodipicolinate N2-acetyltransferase | Acetyl-CoA + H2O + 2,3,4,5-Tetrahydrodipicolinate <-> CoA + N-Acetyl-L-2-amino-6-oxopimelate | cytosol | 2.3.1.-, 2.3.1.89 | k141_54_575 | -
E N-acetyl-L,L-diaminopimelate aminotransferase | L-Glutamate + N-Acetyl-L-2-amino-6-oxopimelate <-> 2-Oxoglutarate + N6-Acetyl-LL-2,6-diaminoheptanedioate | cytosol | 2.6.1.- | k141_18_43 | -
N-acetyl-L,L-diaminopimelate deacetylase | H2O + N6-Acetyl-LL-2,6-diaminoheptanedioate <-> LL-2,6-Diaminoheptanedioate + Acetate | cytosol | 3.5.1.47 | - | -

Genes: k141_18_43, k141_54_536, k141_54_575